One subsystem of SRR9205699.asm1 (Gibbons-Lab/2021_microbiome_course_data), a genome-scale metabolic model of an organism or community that the file does not name: 3 reactions and 5 genes.
The model file names no subsystems; reactions are grouped by the subsystem or pathway that their identifiers have in BiGG, VMH, KEGG or MetaCyc, so a group may be only a fragment of its pathway.

reaction | equation | compartment | EC | gene rule | PMID
Dihydrofolate reductase (NAD+) | 7,8-Dihydrofolate + H+ + Nicotinamide adenine dinucleotide - reduced -> Nicotinamide adenine dinucleotide + 5,6,7,8-Tetrahydrofolate | cytosol | 1.5.1.3 | k141_1_100 or k141_1_101 | -
Glycine cleavage complex | S Aminomethyldihydrolipoylprotein CH6NS2X + 5,6,7,8-Tetrahydrofolate -> Dihydrolipolprotein H2S2X + 5,10-Methylenetetrahydrofolate + Ammonium | cytosol | 2.1.2.10 | k141_1_175 or k141_42_403 | -
FGFT_1 | N1-(5-Phospho-D-ribosyl)glycinamide + H2O + 5,10-Methenyltetrahydrofolate -> N2-Formyl-N1-(5-phospho-D-ribosyl)glycinamide + 2 H+ + 5,6,7,8-Tetrahydrofolate | cytosol | - | k141_26_16 | -

Subsystem: One carbon pool by folate